blankName (saracardoso/Metabolic_Models): Transport reactions (part 11 of 21)
Organism: Homo sapiens
4034 reactions and 586 genes.

1785. MAR08158
   sialyl(1,3)-sialyl(2,6)-galactosylgloboside [cytosol] <=> sialyl(1,3)-sialyl(2,6)-galactosylgloboside [extracellular]

1786. MAR08161
   sialyl(2,3)-sialyl(2,6)-galactosylgloboside [cytosol] <=> sialyl(2,3)-sialyl(2,6)-galactosylgloboside [extracellular]

1787. MAR08164
   disialylgalactosylgloboside [cytosol] => disialylgalactosylgloboside [extracellular] Closed in the default model.

1788. MAR08214
   digalactosylceramidesulfate [cytosol] => digalactosylceramidesulfate [extracellular] Closed in the default model.

1789. MAR08223
   fucosyl-galactosylgloboside [cytosol] => fucosyl-galactosylgloboside [extracellular] Closed in the default model.

1790. MAR08225
   acetyl-CoA [cytosol] <=> acetyl-CoA [Golgi apparatus]
   Genes: SLC33A1

1791. MAR08229
   9-O-acetylated-GD3 [cytosol] <=> 9-O-acetylated-GD3 [extracellular]

1792. MAR08231
   9-O-acetylated-GT3 [cytosol] <=> 9-O-acetylated-GT3 [extracellular]

1793. MAR08240
   sphinganine-1-phosphate [cytosol] <=> sphinganine-1-phosphate [extracellular]

1794. MAR08247
   sphingosylphosphorylcholine [cytosol] => sphingosylphosphorylcholine [extracellular] Closed in the default model.

1795. MAR08253
   galgalgalthcrm heparan sulfate [cytosol] <=> galgalgalthcrm heparan sulfate [extracellular]

1796. MAR08266
   fucacgalfucgalacglcgalgluside heparan sulfate [cytosol] <=> fucacgalfucgalacglcgalgluside heparan sulfate [extracellular]

1797. MAR08270
   fucgalfucgalacglcgalgluside heparan sulfate [cytosol] <=> fucgalfucgalacglcgalgluside heparan sulfate [extracellular]

1798. MAR08273
   glycolipid [cytosol] => glycolipid [extracellular] Closed in the default model.

1799. MAR08283
   galfuc12gal14acglcgalgluside heparan sulfate [cytosol] <=> galfuc12gal14acglcgalgluside heparan sulfate [extracellular]

1800. MAR08290
   type III A glycolipid [cytosol] <=> type III A glycolipid [extracellular]

1801. MAR08297
   type IIIAb [cytosol] <=> type IIIAb [extracellular]

1802. MAR08300
   galfucgalacglcgal14acglcgalgluside heparan sulfate [cytosol] => galfucgalacglcgal14acglcgalgluside heparan sulfate [extracellular] Closed in the default model.

1803. MAR08304
   galgalfucfucgalacglcgalacglcgal14acglcgalgluside heparan sulfate [cytosol] <=> galgalfucfucgalacglcgalacglcgal14acglcgalgluside heparan sulfate [extracellular]

1804. MAR08311
   fucfucfucgalacglc13galacglcgal14acglcgalgluside heparan sulfate [cytosol] <=> fucfucfucgalacglc13galacglcgal14acglcgalgluside heparan sulfate [extracellular]

1805. MAR08313
   fucfuc132galacglcgal14acglcgalgluside heparan sulfate [cytosol] => fucfuc132galacglcgal14acglcgalgluside heparan sulfate [extracellular] Closed in the default model.

1806. MAR08315
   fucfucfucgalacglcgal14acglcgalgluside heparan sulfate [cytosol] => fucfucfucgalacglcgal14acglcgalgluside heparan sulfate [extracellular] Closed in the default model.

1807. MAR08321
   IV3Neu5Ac,III4Fuc-Lc4Cer [cytosol] => IV3Neu5Ac,III4Fuc-Lc4Cer [extracellular] Closed in the default model.

1808. MAR08324
   lacto-N-fucopentaosyl-III-ceramide [cytosol] => lacto-N-fucopentaosyl-III-ceramide [extracellular] Closed in the default model.

1809. MAR08329
   3,8-LD1 [cytosol] => 3,8-LD1 [extracellular] Closed in the default model.

1810. MAR08336
   III3Fuc-nLc6Cer [cytosol] => III3Fuc-nLc6Cer [extracellular] Closed in the default model.

1811. MAR08339
   VI3NeuAc-nLc6Cer [cytosol] => VI3NeuAc-nLc6Cer [extracellular] Closed in the default model.

1812. MAR08340
   L-arabinose [cytosol] <=> L-arabinose [extracellular]

1813. MAR08343
   L-arabitol [cytosol] => L-arabitol [extracellular]

1814. MAR08374
   chitin-component [cytosol] => chitin-component [extracellular] Closed in the default model.

1815. MAR08408
   H2O2 [cytosol] => H2O2 [extracellular] Closed in the default model.

1816. MAR08420
   2,6-dimethylheptanoyl-carnitine [cytosol] <=> 2,6-dimethylheptanoyl-carnitine [extracellular]

1817. MAR08520
   1-alkyl-2-lysoglycerol-3-phosphocholine [cytosol] <=> 1-alkyl-2-lysoglycerol-3-phosphocholine [extracellular]

1818. MAR08536
   tyramine-O-sulfate [cytosol] => tyramine-O-sulfate [extracellular] Closed in the default model.

1819. MAR08567
   maltodecaose [cytosol] => maltodecaose [extracellular] Closed in the default model.

1820. MAR08586
   maltose [cytosol] <=> maltose [extracellular]
   Genes: SLC2A3

1821. MAR08593
   androsterone [cytosol] <=> androsterone [extracellular]

1822. MAR08595
   limonene [cytosol] <=> limonene [extracellular]

1823. MAR08597
   (-)-trans-carveol [cytosol] <=> (-)-trans-carveol [extracellular]

1824. MAR08599
   perillyl alcohol [cytosol] => perillyl alcohol [extracellular] Closed in the default model.

1825. MAR08600
   (+)-alpha-pinene [cytosol] => (+)-alpha-pinene [extracellular] Closed in the default model.

1826. MAR08602
   alpha-pinene-oxide [cytosol] => alpha-pinene-oxide [extracellular] Closed in the default model.

1827. MAR08612
   aquacob(III)alamin [extracellular] => aquacob(III)alamin [cytosol]

1828. MAR08636
   cytosine [cytosol] <=> cytosine [extracellular]
   Genes: SLC29A2

1829. MAR08678
   cortisol [cytosol] <=> cortisol [extracellular]

1830. MAR08679
   corticosterone [cytosol] <=> corticosterone [extracellular]

1831. MAR08686
   3-mercaptolactate-cysteine-disulfide [cytosol] => 3-mercaptolactate-cysteine-disulfide [extracellular] Closed in the default model.

1832. MAR08696
   beta-carotene [cytosol] <=> beta-carotene [extracellular]

1833. MAR08723
   dopamine-3-O-sulfate [cytosol] => dopamine-3-O-sulfate [extracellular]

1834. MAR08732
   3 Na+ [extracellular] + selenate [extracellular] => 3 Na+ [cytosol] + selenate [cytosol]
   Genes: SLC13A1 Closed in the default model.

1835. MAR08760
   D-tagatose [extracellular] => D-tagatose [cytosol]

1836. MAR08797
   phenylacetylglutamine [cytosol] <=> phenylacetylglutamine [extracellular]

1837. MAR08846
   dehydroascorbic acid [cytosol] => dehydroascorbic acid [extracellular]
   Genes: SLC2A3 or SLC2A1 or SLC2A4 Closed in the default model.

1838. MAR08849
   3,5,3-triiodothyronine-4-sulfate [cytosol] => 3,5,3-triiodothyronine-4-sulfate [extracellular] Closed in the default model.

1839. MAR08850
   ATP [cytosol] + H2O [cytosol] + testosterone glucuronide [cytosol] => ADP [cytosol] + H+ [cytosol] + Pi [cytosol] + testosterone glucuronide [extracellular]
   Genes: ABCC1 Closed in the default model.

1840. MAR08852
   testosterone [cytosol] <=> testosterone [extracellular]

1841. MAR08853
   3 Na+ [extracellular] + thiosulfate [extracellular] => 3 Na+ [cytosol] + thiosulfate [cytosol]
   Genes: SLC13A1 Closed in the default model.

1842. MAR08854
   thromboxane A2 [cytosol] <=> thromboxane A2 [extracellular]

1843. MAR08863
   12-hydroxydodecanoic acid [cytosol] => 12-hydroxydodecanoic acid [extracellular] Closed in the default model.

1844. MAR08864
   14-hydroxytetradecanoic acid [cytosol] => 14-hydroxytetradecanoic acid [extracellular] Closed in the default model.

1845. MAR08865
   16-hydroxyhexadecanoic acid [cytosol] => 16-hydroxyhexadecanoic acid [extracellular] Closed in the default model.

1846. MAR08866
   19-hydroxytestosterone [cytosol] <=> 19-hydroxytestosterone [extracellular]

1847. MAR08869
   aflatoxin B1-exo-8,9-epoxide [cytosol] => aflatoxin B1-exo-8,9-epoxide [extracellular] Closed in the default model.

1848. MAR08870
   estradiol-17beta [cytosol] <=> estradiol-17beta [extracellular]

1849. MAR08873
   IV3NeuAc,III3Fuc-nLc4Cer [cytosol] => IV3NeuAc,III3Fuc-nLc4Cer [extracellular] Closed in the default model.

1850. MAR08878
   globoside [cytosol] <=> globoside [extracellular]

1851. MAR08881
   GD1beta [cytosol] <=> GD1beta [extracellular]

1852. MAR08883
   GD1c [cytosol] => GD1c [extracellular] Closed in the default model.

1853. MAR08889
   betaine [extracellular] + 2 Na+ [extracellular] => betaine [cytosol] + 2 Na+ [cytosol]
   Genes: SLC6A12 Closed in the default model.

1854. MAR08892, EC 3.6.3.10
   ATP [cytosol] + H2O [cytosol] + K+ [extracellular] => ADP [cytosol] + H+ [cytosol] + K+ [cytosol] + Pi [cytosol]
   Genes: (ATP4A and ATP4B) or (ATP12A and ATP4B) Closed in the default model.

1855. MAR08893
   glycerate [cytosol] => glycerate [extracellular]

1856. MAR08896
   GP1calpha [cytosol] <=> GP1calpha [extracellular]

1857. MAR08898
   GP1c [cytosol] => GP1c [extracellular] Closed in the default model.

1858. MAR08899
   GQ1balpha [cytosol] <=> GQ1balpha [extracellular]

1859. MAR08901
   GQ1b [cytosol] <=> GQ1b [extracellular]

1860. MAR08903
   GT1a [cytosol] => GT1a [extracellular] Closed in the default model.

1861. MAR08905
   4-hydroxy-17beta-estradiol [cytosol] => 4-hydroxy-17beta-estradiol [extracellular] Closed in the default model.

1862. MAR08907
   4-hydroxyphenylacetate [cytosol] <=> 4-hydroxyphenylacetate [extracellular]

1863. MAR08913
   lactose [Golgi apparatus] => lactose [cytosol] Closed in the default model.

1864. MAR08763
   lactose [cytosol] => lactose [lysosome] Closed in the default model.

1865. MAR08925
   Na+ [extracellular] + NH3 [cytosol] => Na+ [cytosol] + NH3 [extracellular]
   Genes: SLC9A3 or SLC9A1 or SLC9A2 Closed in the default model.

1866. MAR08927
   (1R,2S)-naphthalene 1,2-oxide [cytosol] => (1R,2S)-naphthalene 1,2-oxide [extracellular] Closed in the default model.

1867. MAR08931
   progesterone [cytosol] <=> progesterone [extracellular]

1868. MAR09173
   XTP [cytosol] <=> XTP [extracellular]

1869. MAR09175
   itaconate [cytosol] => itaconate [extracellular] Closed in the default model.

1870. MAR09176
   estriol [cytosol] <=> estriol [extracellular]

1871. MAR09182
   D-arginine [cytosol] <=> D-arginine [extracellular]

1872. MAR09183
   ADP-glucose [cytosol] <=> ADP-glucose [extracellular]

1873. MAR09184
   ADP-mannose [cytosol] <=> ADP-mannose [extracellular]

1874. MAR09185
   D-ribulose [cytosol] <=> D-ribulose [extracellular]

1875. MAR09187
   glucose-1,6-bisphosphate [cytosol] <=> glucose-1,6-bisphosphate [extracellular]

1876. MAR09188
   hyodeoxycholate [cytosol] => hyodeoxycholate [extracellular] Closed in the default model.

1877. MAR09189
   glycodeoxycholate [cytosol] => glycodeoxycholate [extracellular] Closed in the default model.

1878. MAR09192
   adrenaline [cytosol] => adrenaline [extracellular]
   Genes: SLC22A2 or SLC29A4 or SLC22A1 Closed in the default model.

1879. MAR09193
   agmatine [cytosol] <=> agmatine [extracellular]
   Genes: SLC22A2

1880. MAR09608
   lipoic acid [extracellular] + 2 Na+ [extracellular] => lipoic acid [cytosol] + 2 Na+ [cytosol]
   Genes: SLC5A6

1881. MAR09610
   Na+ [extracellular] + succinate [extracellular] => Na+ [cytosol] + succinate [cytosol]
   Genes: SLC13A2

1882. MAR09636
   L-iduronic acid [cytosol] => L-iduronic acid [extracellular]

1883. MAR09638
   4-aminobutanal [cytosol] <=> 4-aminobutanal [extracellular]

1884. MAR09639
   alloxan [cytosol] => alloxan [extracellular] Closed in the default model.

1885. MAR09641
   sphingosine [cytosol] <=> sphingosine [extracellular]

1886. MAR09642
   ADP-ribose-2-phosphate [cytosol] => ADP-ribose-2-phosphate [extracellular] Closed in the default model.

1887. MAR09643
   G00040 [cytosol] <=> G00040 [extracellular]

1888. MAR09644
   G00079 [cytosol] <=> G00079 [extracellular]

1889. MAR09645
   G00082 [cytosol] => G00082 [extracellular] Closed in the default model.

1890. MAR09647
   V3(NeuAc)2-Gb5Cer [cytosol] => V3(NeuAc)2-Gb5Cer [extracellular] Closed in the default model.

1891. MAR09651
   G00086 [cytosol] <=> G00086 [extracellular]

1892. MAR09652
   homovanillate [cytosol] => homovanillate [extracellular]

1893. MAR09656
   4-hydroxyretinoic acid [cytosol] => 4-hydroxyretinoic acid [extracellular] Closed in the default model.

1894. MAR09657
   3-deoxy-D-glycero-D-galacto-2-nonulosonic acid [cytosol] <=> 3-deoxy-D-glycero-D-galacto-2-nonulosonic acid [extracellular]

1895. MAR09659
   eumelanin [cytosol] => eumelanin [extracellular] Closed in the default model.

1896. MAR09720
   dolichol [cytosol] => dolichol [extracellular] Closed in the default model.

1897. MAR09728
   glycogen [cytosol] <=> glycogen [extracellular]

1898. MAR04312
   D-glucitol [cytosol] <=> D-glucitol [extracellular]
   Genes: ARCN1 or COPE or COPA or COPB1 or COPG2 or COPG1 or COPB2

1899. MAR08430
   creatine-phosphate [mitochondria] => creatine-phosphate [cytosol] Closed in the default model.

1900. Transport of Creatine Phosphate, Extracellular (Assumed Diffusion) (MAR09927)
   creatine-phosphate [cytosol] <=> creatine-phosphate [extracellular]

1901. MAR08070
   (S)-3-sulfolactate [mitochondria] => (S)-3-sulfolactate [cytosol]

1902. MAR08071
   (S)-3-sulfolactate [cytosol] => (S)-3-sulfolactate [extracellular] Closed in the default model.

1903. MAR09015
   SAM [cytosol] => SAM [mitochondria]
   Genes: SLC25A26
   Evidence: PMID 14674884

1904. MAR09019
   CDP [cytosol] => CDP [mitochondria]

1905. MAR00166
   pentanoyl-CoA [cytosol] <=> pentanoyl-CoA [mitochondria]

1906. MAR00172
   heptanoyl-CoA [cytosol] => heptanoyl-CoA [mitochondria] Closed in the default model.

1907. MAR00175
   octanoyl-CoA [cytosol] <=> octanoyl-CoA [mitochondria]

1908. MAR00178
   nonanoyl-CoA [cytosol] => nonanoyl-CoA [mitochondria] Closed in the default model.

1909. MAR00182
   decanoyl-CoA [cytosol] <=> decanoyl-CoA [mitochondria]

1910. MAR00185
   undecanoyl-CoA [cytosol] => undecanoyl-CoA [mitochondria] Closed in the default model.

1911. MAR00578
   acyl-CoA pool [cytosol] => acyl-CoA pool [mitochondria]
   Evidence: PMID 1550861

1912. MAR00587
   CL pool [cytosol] <=> CL pool [mitochondria]

1913. MAR00962
   5(S)-HPETE [cytosol] <=> 5(S)-HPETE [mitochondria]

1914. MAR01145
   5-oxo-6-trans-LTB4 [cytosol] <=> 5-oxo-6-trans-LTB4 [mitochondria]

1915. MAR01173
   3-oxo-10(R)-hydroxy-octadeca-(6E,8E,12Z)-trienoate [cytosol] <=> 3-oxo-10(R)-hydroxy-octadeca-(6E,8E,12Z)-trienoate [mitochondria]

1916. MAR01187
   5-oxo-(6E)-12-epi-LTB4 [cytosol] <=> 5-oxo-(6E)-12-epi-LTB4 [mitochondria]

1917. MAR01215
   3-oxo-10(S)-hydroxy-octadeca-(6E,8E,12Z)-trienoate [cytosol] <=> 3-oxo-10(S)-hydroxy-octadeca-(6E,8E,12Z)-trienoate [mitochondria]

1918. MAR01243
   20-COOH-10,11-dihydro-LTB4 [cytosol] => 20-COOH-10,11-dihydro-LTB4 [mitochondria] Closed in the default model.

1919. MAR01267
   10,11-dihydro-LTB4-CoA [cytosol] => 10,11-dihydro-LTB4-CoA [mitochondria] Closed in the default model.

1920. MAR01284
   10,11-dihydro-12-epi-LTB4 [cytosol] <=> 10,11-dihydro-12-epi-LTB4 [mitochondria]

1921. MAR01572
   HMG-CoA [cytosol] <=> HMG-CoA [mitochondria]

1922. MAR01602
   5beta-cholestan-3alpha,7alpha,12alpha-triol [cytosol] => 5beta-cholestan-3alpha,7alpha,12alpha-triol [mitochondria]
   Evidence: PMID 12543708 Closed in the default model.

1923. MAR01925
   cholesterol-STAR [cytosol] => cholesterol-STAR [mitochondria] Closed in the default model.

1924. MAR01930
   isocaproic-aldehyde [mitochondria] => isocaproic-aldehyde [cytosol]

1925. MAR08100
   isocaproic-aldehyde [cytosol] <=> isocaproic-aldehyde [extracellular]

1926. MAR01936
   pregnenolone [cytosol] <=> pregnenolone [mitochondria]

1927. MAR01994
   11-deoxycortisol [cytosol] => 11-deoxycortisol [mitochondria]
   Evidence: PMID 15583024 Closed in the default model.

1928. MAR01997
   cortisol [cytosol] <=> cortisol [mitochondria]

1929. MAR02008
   11-deoxycorticosterone [cytosol] => 11-deoxycorticosterone [mitochondria]
   Evidence: PMID 15583024

1930. MAR02012
   aldosterone [mitochondria] => aldosterone [cytosol]

1931. MAR02013
   aldosterone [cytosol] <=> aldosterone [extracellular]

1932. MAR02065
   estrone-2,3-quinone [cytosol] => estrone-2,3-quinone [mitochondria] Closed in the default model.

1933. MAR02080
   estrone-3,4-quinone [cytosol] => estrone-3,4-quinone [mitochondria] Closed in the default model.

1934. MAR02094
   17beta-estradiol-3,4-quinone [cytosol] + H+ [inner mitochondria] => 17beta-estradiol-3,4-quinone [mitochondria] + H+ [mitochondria] Closed in the default model.

1935. MAR02105
   17beta-estradiol-2,3-quinone [cytosol] => 17beta-estradiol-2,3-quinone [mitochondria] Closed in the default model.

1936. MAR03762
   2-methyl-3-oxopropanoate [cytosol] => 2-methyl-3-oxopropanoate [mitochondria] Closed in the default model.

1937. MAR03789
   methylmalonate [cytosol] <=> methylmalonate [mitochondria]

1938. MAR03818
   L-glutamate 5-semialdehyde [cytosol] => L-glutamate 5-semialdehyde [mitochondria] Closed in the default model.

1939. MAR03946
   H2O2 [cytosol] => H2O2 [mitochondria] Closed in the default model.

1940. MAR03954
   aminoacetone [mitochondria] => aminoacetone [cytosol]

1941. Assumed Passive Diffusion into Extracellular Space (MAR11955)
   aminoacetone [extracellular] <=> aminoacetone [cytosol]

1942. MAR04205
   thiamin-PP [cytosol] + H+ [inner mitochondria] => H+ [mitochondria] + thiamin-PP [mitochondria]

1943. MAR04266
   nicotinamide D-ribonucleotide [cytosol] => nicotinamide D-ribonucleotide [mitochondria] Closed in the default model.

1944. MAR04684
   phenylacetaldehyde [cytosol] + H+ [inner mitochondria] => H+ [mitochondria] + phenylacetaldehyde [mitochondria] Closed in the default model.

1945. MAR04720
   pantetheine [cytosol] <=> pantetheine [mitochondria]

1946. MAR04729
   N-pantothenoylcysteine [cytosol] => N-pantothenoylcysteine [mitochondria] Closed in the default model.

1947. MAR04738
   2-aminoadipate 6-semialdehyde [cytosol] + L-2-aminoadipate [mitochondria] => 2-aminoadipate 6-semialdehyde [mitochondria] + L-2-aminoadipate [cytosol] Closed in the default model.

1948. MAR04754
   protoporphyrinogen IX [cytosol] => protoporphyrinogen IX [mitochondria]
   Genes: ABCB6

1949. MAR04756
   protoporphyrin [cytosol] => protoporphyrin [mitochondria]
   Genes: ABCB6 Closed in the default model.

1950. MAR04760
   heme [cytosol] <=> heme [mitochondria]
   Genes: ABCB6
   Evidence: PMID 17785948

1951. MAR04843
   GDP [cytosol] + GTP [mitochondria] => GDP [mitochondria] + GTP [cytosol]
   Genes: ALDH3A1 or ALDH3B2 or ALDH1A3
   Evidence: PMID 11078702 Closed in the default model.

1952. MAR04850
   dUMP [mitochondria] => dUMP [cytosol]
   Evidence: PMID 12657464, 14519855, 16194150 Closed in the default model.

1953. MAR07859
   dUMP [cytosol] <=> dUMP [nucleus]

1954. MAR04870
   malonate [cytosol] + Pi [mitochondria] => malonate [mitochondria] + Pi [cytosol]
   Genes: SLC25A10
   Evidence: PMID 14598172, 10585886, 4424886, 4441366, 5099217, 8329439 Closed in the default model.

1955. MAR04871
   malonate [cytosol] + sulfate [mitochondria] => malonate [mitochondria] + sulfate [cytosol]
   Genes: SLC25A10
   Evidence: PMID 14598172, 10585886, 4424886, 4441366, 5099217, 8329439 Closed in the default model.

1956. MAR04872
   malonate [cytosol] + sulfite [mitochondria] => malonate [mitochondria] + sulfite [cytosol]
   Genes: SLC25A10
   Evidence: PMID 14598172, 10585886, 4424886, 4441366, 5099217, 8329439 Closed in the default model.

1957. MAR04874
   NH3 [cytosol] => NH3 [mitochondria]
   Evidence: PMID 3888072 Closed in the default model.

1958. MAR04888
   H2O [cytosol] => H2O [mitochondria]
   Genes: AQP8
   Evidence: PMID 3888072, 4684694 Closed in the default model.

1959. MAR04898
   O2 [cytosol] <=> O2 [mitochondria]

1960. MAR04905
   ATP [cytosol] + Pi [mitochondria] => ATP [mitochondria] + Pi [cytosol]
   Evidence: PMID 8132483 Closed in the default model.

1961. MAR04914
   CoA [cytosol] => CoA [mitochondria]
   Genes: SLC25A16 or SLC25A42
   Evidence: PMID 14598172, 19429682 Closed in the default model.

1962. MAR04922
   CO2 [cytosol] => CO2 [mitochondria]
   Evidence: PMID 3888072, 911815 Closed in the default model.

1963. MAR04951
   urea [cytosol] <=> urea [mitochondria]
   Genes: AQP9
   Evidence: PMID 10505683, 10747366, 11546670, 12571750, 12856182, 8514890, 9124577

1964. MAR04979
   thymine [cytosol] => thymine [mitochondria]
   Evidence: PMID 12838422, 168203, 3728675, 8438778, 12006583, 14747464, 16595656, 17187757, 17279066, 6778226, 7479738, 7419607, 1260500

1965. MAR04998
   dGMP [mitochondria] => dGMP [cytosol] Closed in the default model.

1966. MAR05014
   dihydrothymine [mitochondria] => dihydrothymine [cytosol]
   Evidence: PMID 1260500

1967. Transport of 5, 6-Dihydrothymine, Sodium Symport (MAR09981), EC 3.1.1.4
   dihydrothymine [cytosol] + Na+ [cytosol] => Na+ [extracellular] + dihydrothymine [extracellular] Closed in the default model.

1968. Transport of 5, 6-Dihydrothymine, Diffusion (MAR09982), EC 3.1.1.4
   dihydrothymine [cytosol] <=> dihydrothymine [extracellular]

1969. MAR05022
   NH4+ [cytosol] => NH4+ [mitochondria]
   Genes: RHAG or RHBG or RHCG Closed in the default model.

1970. MAR05036
   guanosine [mitochondria] => guanosine [cytosol]
   Genes: SLC29A1
   Evidence: PMID 12838422, 12006583, 14747464, 16595656, 17187757, 17279066, 7479738

1971. MAR05037
   guanosine [cytosol] => guanosine [extracellular]
   Genes: SLC29A1 or SLC29A2
   Evidence: PMID 12838422, 12006583, 14747464, 16595656, 17187757, 17279066, 7479738 Closed in the default model.

1972. MAR05129
   guanosine [extracellular] + Na+ [extracellular] => guanosine [cytosol] + Na+ [cytosol]
   Genes: SLC28A2 or SLC28A3
   Evidence: PMID 12856181, 10772724 Closed in the default model.

1973. MAR07729
   guanosine [cytosol] <=> guanosine [lysosome]
   Genes: SLC29A3

1974. Guanosine Transport in via Proton Symport Reversible (MAR09889)
   guanosine [extracellular] + H+ [extracellular] <=> guanosine [cytosol] + H+ [cytosol]
   Genes: SLC28A3

1975. MAR06360
   guanosine [extracellular] + 2 Na+ [extracellular] => guanosine [cytosol] + 2 Na+ [cytosol]
   Genes: SLC28A3
   Evidence: PMID 12856181 Closed in the default model.

1976. MAR05043
   Pi [cytosol] + H+ [inner mitochondria] => H+ [mitochondria] + Pi [mitochondria]
   Genes: SLC25A3
   Evidence: PMID 14598172, 18406340, 2670944, 8132483

1977. MAR05222
   mitoApo-[ACP] [cytosol] => mitoApo-[ACP] [mitochondria] Closed in the default model.

1978. MAR05225
   STAR [mitochondria] => STAR [cytosol] Closed in the default model.

1979. MAR05224
   STAR [cytosol] => STAR [lysosome] Closed in the default model.

1980. MAR05304
   dTMP [cytosol] <=> dTMP [mitochondria]
   Evidence: PMID 17124168

1981. MAR05361
   propanoyl-CoA [cytosol] => propanoyl-CoA [mitochondria] Closed in the default model.

1982. MAR06328
   ADP [cytosol] + ATP [mitochondria] <=> ADP [mitochondria] + ATP [cytosol]
   Genes: SLC25A5 or SLC25A4 or SLC25A6
   Evidence: PMID 1459, 18406340, 8132483, 14598172

1983. MAR06338
   ATP [mitochondria] + dATP [cytosol] => ATP [cytosol] + dATP [mitochondria]
   Genes: SLC25A19
   Evidence: PMID 14598172 Closed in the default model.

1984. MAR06339
   ATP [mitochondria] + dGTP [cytosol] => ATP [cytosol] + dGTP [mitochondria]
   Genes: SLC25A19
   Evidence: PMID 14598172 Closed in the default model.

1985. MAR06340
   ATP [mitochondria] + dUTP [cytosol] => ATP [cytosol] + dUTP [mitochondria]
   Genes: SLC25A19
   Evidence: PMID 14598172 Closed in the default model.

1986. MAR06341
   ADP [mitochondria] + dATP [cytosol] => ADP [cytosol] + dATP [mitochondria]
   Genes: SLC25A19
   Evidence: PMID 14598172 Closed in the default model.

1987. MAR06342
   ADP [mitochondria] + dGTP [cytosol] => ADP [cytosol] + dGTP [mitochondria]
   Genes: SLC25A19
   Evidence: PMID 14598172 Closed in the default model.

1988. MAR06343
   ADP [mitochondria] + dUTP [cytosol] => ADP [cytosol] + dUTP [mitochondria]
   Genes: SLC25A19
   Evidence: PMID 14598172

1989. MAR06438
   3-carboxy-alpha-chromanol [cytosol] <=> 3-carboxy-alpha-chromanol [mitochondria]

1990. MAR06454
   gamma-carboxyethyl-hydroxychroman [mitochondria] => gamma-carboxyethyl-hydroxychroman [cytosol]

1991. MAR06469
   13-carboxy-gamma-tocopherol [cytosol] => 13-carboxy-gamma-tocopherol [mitochondria]

1992. MAR06513
   FAD [mitochondria] + FADH2 [cytosol] => FAD [cytosol] + FADH2 [mitochondria] Closed in the default model.

1993. MAR06517
   hydrogen-cyanide [cytosol] => hydrogen-cyanide [mitochondria] Closed in the default model.

1994. MAR06890
   4-hydroxybenzoate [cytosol] <=> 4-hydroxybenzoate [mitochondria]

1995. MAR06902
   all-trans-decaprenyl-diphosphate [cytosol] <=> all-trans-decaprenyl-diphosphate [mitochondria]

1996. MAR07638
   H+ [cytosol] => H+ [mitochondria]
   Genes: SLC25A14 or UCP1 or SLC25A27 or UCP3 or UCP2

1997. MAR07708
   glyoxalate [cytosol] <=> glyoxalate [mitochondria]

1998. MAR07757
   succinyl-CoA [cytosol] + H+ [inner mitochondria] => H+ [mitochondria] + succinyl-CoA [mitochondria]
   Genes: DBI

1999. MAR07769
   SAH [cytosol] + SAM [mitochondria] <=> SAH [mitochondria] + SAM [cytosol]
   Genes: SLC25A26
   Evidence: PMID 14674884

2000. MAR07833
   ATP [mitochondria] + dTTP [cytosol] => ATP [cytosol] + dTTP [mitochondria]
   Genes: SLC25A19 Closed in the default model.

2001. MAR07834
   ADP [mitochondria] + dTTP [cytosol] => ADP [cytosol] + dTTP [mitochondria]
   Genes: SLC25A19 Closed in the default model.

2002. MAR07845
   ADP [mitochondria] + dCTP [cytosol] => ADP [cytosol] + dCTP [mitochondria]
   Genes: SLC25A19 Closed in the default model.

2003. MAR07846
   ATP [mitochondria] + dCTP [cytosol] => ATP [cytosol] + dCTP [mitochondria]
   Genes: SLC25A19 Closed in the default model.

2004. MAR07914
   10-formyl-THF-glu(5) [mitochondria] => 10-formyl-THF-glu(5) [cytosol] Closed in the default model.

2005. MAR07915
   10-formyl-THF-glu(5) [cytosol] => 10-formyl-THF-glu(5) [lysosome] Closed in the default model.

2006. MAR07917
   10-formyl-THF-glu(6) [mitochondria] => 10-formyl-THF-glu(6) [cytosol] Closed in the default model.

2007. MAR07918
   10-formyl-THF-glu(6) [cytosol] => 10-formyl-THF-glu(6) [lysosome] Closed in the default model.

2008. MAR07923
   10-formyl-THF-glu(7) [mitochondria] => 10-formyl-THF-glu(7) [cytosol]

2009. MAR07924
   10-formyl-THF-glu(7) [cytosol] => 10-formyl-THF-glu(7) [lysosome]

2010. MAR07995
   vitamin D2 [cytosol] <=> vitamin D2 [mitochondria]

2011. MAR07998
   25-hydroxyvitamin D2 [cytosol] <=> 25-hydroxyvitamin D2 [mitochondria]

2012. MAR08000
   (24R)-24,25-dihydroxycalciol [mitochondria] => (24R)-24,25-dihydroxycalciol [cytosol] Closed in the default model.

2013. MAR08007
   (24R)-24,25-dihydroxycalciol [cytosol] => (24R)-24,25-dihydroxycalciol [extracellular] Closed in the default model.

2014. MAR08001
   24R,25-dihyoxyvitamin D2 [mitochondria] => 24R,25-dihyoxyvitamin D2 [cytosol]

2015. MAR08002
   24R,25-dihyoxyvitamin D2 [cytosol] => 24R,25-dihyoxyvitamin D2 [extracellular]

2016. MAR08009
   calcidiol [cytosol] <=> calcidiol [mitochondria]

2017. MAR08089
   L-3-amino-isobutanoate [mitochondria] => L-3-amino-isobutanoate [cytosol]
   Genes: ABAT

2018. MAR08090
   L-3-amino-isobutanoate [cytosol] => L-3-amino-isobutanoate [extracellular] Closed in the default model.

2019. 3-Amino-Isobutyrate Transport, Sodium Symport (MAR11571)
   L-3-amino-isobutanoate [extracellular] + 2 Na+ [extracellular] <=> L-3-amino-isobutanoate [cytosol] + 2 Na+ [cytosol]
   Evidence: PMID 21501141, 15058382, 18195088

2020. 3-Amino-Isobutyrate Transport, Proton Symport (MAR11646)
   H+ [extracellular] + L-3-amino-isobutanoate [extracellular] => H+ [cytosol] + L-3-amino-isobutanoate [cytosol]
   Evidence: PMID 21501141, 15058382, 18195088 Closed in the default model.

2021. MAR08120
   pentaglutamyl-folate(THF) [mitochondria] => pentaglutamyl-folate(THF) [cytosol] Closed in the default model.

2022. MAR08119
   pentaglutamyl-folate(THF) [cytosol] => pentaglutamyl-folate(THF) [lysosome] Closed in the default model.

2023. MAR08122
   hexaglutamyl-folate(DHF) [mitochondria] => hexaglutamyl-folate(DHF) [cytosol] Closed in the default model.

2024. MAR08121
   hexaglutamyl-folate(DHF) [cytosol] => hexaglutamyl-folate(DHF) [lysosome] Closed in the default model.

2025. MAR08124
   hexaglutamyl-folate(THF) [mitochondria] => hexaglutamyl-folate(THF) [cytosol] Closed in the default model.

2026. MAR08123
   hexaglutamyl-folate(THF) [cytosol] => hexaglutamyl-folate(THF) [lysosome] Closed in the default model.

2027. MAR08126
   heptaglutamyl-folate(DHF) [mitochondria] => heptaglutamyl-folate(DHF) [cytosol]

2028. MAR08125
   heptaglutamyl-folate(DHF) [cytosol] => heptaglutamyl-folate(DHF) [lysosome]

2029. MAR08128
   heptaglutamyl-folate(THF) [mitochondria] => heptaglutamyl-folate(THF) [cytosol]

2030. MAR08127
   heptaglutamyl-folate(THF) [cytosol] => heptaglutamyl-folate(THF) [lysosome]

2031. MAR08356
   acetaldehyde [cytosol] => acetaldehyde [mitochondria] Closed in the default model.

2032. MAR08411
   O2- [cytosol] <=> O2- [mitochondria]

2033. MAR08505
   lactaldehyde [cytosol] => lactaldehyde [mitochondria] Closed in the default model.

2034. MAR08510
   (R)-S-lactoylglutathione [cytosol] <=> (R)-S-lactoylglutathione [mitochondria]

2035. MAR08562
   indole-3-acetaldehyde [cytosol] => indole-3-acetaldehyde [mitochondria] Closed in the default model.

2036. MAR08614
   cob(II)alamin [cytosol] => cob(II)alamin [mitochondria]
   Genes: MMAA

2037. MAR08627
   N-acetyl-L-aspartate [mitochondria] => N-acetyl-L-aspartate [cytosol] Closed in the default model.

2038. Transport of N-Acetyl-L-Aspartate (MAR10390)
   3 Na+ [cytosol] + N-acetyl-L-aspartate [cytosol] => 3 Na+ [extracellular] + N-acetyl-L-aspartate [extracellular]
   Evidence: PMID 15836629 Closed in the default model.

2039. MAR08680
   corticosterone [cytosol] => corticosterone [mitochondria] Closed in the default model.

2040. MAR08776
   hydroxypyruvate [cytosol] => hydroxypyruvate [mitochondria] Closed in the default model.

2041. MAR08848
   thiocyanate [mitochondria] => thiocyanate [cytosol] Closed in the default model.

2042. MAR06514
   thiocyanate [cytosol] <=> thiocyanate [extracellular]

2043. MAR09174
   itaconate [cytosol] => itaconate [mitochondria] Closed in the default model.

2044. MAR09194
   agmatine [cytosol] <=> agmatine [mitochondria]

2045. MAR09675
   glycolate [mitochondria] <=> glycolate [cytosol]

2046. MAR07705
   glycolate [cytosol] => glycolate [peroxisome] Closed in the default model.

2047. Diffusion of Glycolate (MAR10360)
   glycolate [cytosol] <=> glycolate [extracellular]

2048. MAR09676
   indoleacetate [mitochondria] => indoleacetate [cytosol] Closed in the default model.

2049. Transport of Indole-3-Acetate (MAR10378)
   indoleacetate [cytosol] <=> indoleacetate [extracellular]

2050. MAR09677
   L-1-pyrroline-3-hydroxy-5-carboxylate [mitochondria] => L-1-pyrroline-3-hydroxy-5-carboxylate [cytosol] Closed in the default model.

2051. MAR01135
   20-COOH-LTB4 [cytosol] <=> 20-COOH-LTB4 [peroxisome]

2052. MAR01144
   5-oxo-6-trans-LTB4 [cytosol] <=> 5-oxo-6-trans-LTB4 [peroxisome]

2053. MAR01172
   3-oxo-10(R)-hydroxy-octadeca-(6E,8E,12Z)-trienoate [cytosol] <=> 3-oxo-10(R)-hydroxy-octadeca-(6E,8E,12Z)-trienoate [peroxisome]

2054. MAR01188
   5-oxo-(6E)-12-epi-LTB4 [cytosol] <=> 5-oxo-(6E)-12-epi-LTB4 [peroxisome]

2055. MAR01214
   3-oxo-10(S)-hydroxy-octadeca-(6E,8E,12Z)-trienoate [cytosol] <=> 3-oxo-10(S)-hydroxy-octadeca-(6E,8E,12Z)-trienoate [peroxisome]

2056. MAR01242
   20-COOH-10,11-dihydro-LTB4 [cytosol] => 20-COOH-10,11-dihydro-LTB4 [peroxisome] Closed in the default model.

2057. MAR01268
   10,11-dihydro-LTB4-CoA [cytosol] => 10,11-dihydro-LTB4-CoA [peroxisome] Closed in the default model.

2058. MAR01283
   10,11-dihydro-12-epi-LTB4 [cytosol] <=> 10,11-dihydro-12-epi-LTB4 [peroxisome]

2059. MAR01443
   (R)-mevalonate [cytosol] <=> (R)-mevalonate [peroxisome]
   Genes: SLC16A1
   Evidence: PMID 17180682

2060. MAR02067
   estrone-2,3-quinone [cytosol] => estrone-2,3-quinone [peroxisome] Closed in the default model.

2061. MAR02082
   estrone-3,4-quinone [cytosol] => estrone-3,4-quinone [peroxisome] Closed in the default model.

2062. MAR02093
   17beta-estradiol-3,4-quinone [cytosol] => 17beta-estradiol-3,4-quinone [peroxisome] Closed in the default model.

2063. MAR02104
   17beta-estradiol-2,3-quinone [cytosol] => 17beta-estradiol-2,3-quinone [peroxisome] Closed in the default model.

2064. MAR02407
   (6Z,9Z,12Z,15Z,18Z)-tetracosapentaenoyl-CoA [cytosol] <=> (6Z,9Z,12Z,15Z,18Z)-tetracosapentaenoyl-CoA [peroxisome]
   Genes: ABCD1

2065. MAR02509
   (6Z,9Z,12Z,15Z,18Z,21Z)-tetracosahexaenoyl-CoA [cytosol] <=> (6Z,9Z,12Z,15Z,18Z,21Z)-tetracosahexaenoyl-CoA [peroxisome]
   Genes: ABCD1

2066. MAR02547
   5-oxo-EPE [cytosol] <=> 5-oxo-EPE [peroxisome]

2067. MAR03008
   ATP [cytosol] + H2O [cytosol] + propanoyl-CoA [cytosol] => ADP [cytosol] + H+ [cytosol] + Pi [cytosol] + propanoyl-CoA [peroxisome]
   Genes: IDH3G or PDZD4 or ABCD1 or SLC6A8 or PNCK or DUSP9 or SSR4 or SRPK3 or BCAP31 or PLXNB3 or L1CAM
   Evidence: PMID 18619829 Closed in the default model.

2068. MAR05362
   propanoyl-CoA [cytosol] <=> propanoyl-CoA [peroxisome]

2069. MAR03017
   (13Z)-eicosenoyl-CoA [cytosol] + ATP [cytosol] + H2O [cytosol] => (13Z)-eicosenoyl-CoA [peroxisome] + ADP [cytosol] + H+ [cytosol] + Pi [cytosol]
   Genes: IDH3G or PDZD4 or ABCD1 or SLC6A8 or PNCK or DUSP9 or SSR4 or SRPK3 or BCAP31 or PLXNB3 or L1CAM
   Evidence: PMID 18619829

2070. MAR03018
   tricosanoyl-CoA [cytosol] <=> tricosanoyl-CoA [peroxisome]
   Genes: ABCD1

2071. MAR03020
   (15Z)-tetracosenoyl-CoA [cytosol] => (15Z)-tetracosenoyl-CoA [peroxisome]
   Genes: ABCD1

2072. MAR03021
   12,15,18,21-tetracosatetraenoyl-CoA [cytosol] <=> 12,15,18,21-tetracosatetraenoyl-CoA [peroxisome]
   Genes: ABCD1

2073. MAR03022
   hexacosanoyl-CoA [cytosol] <=> hexacosanoyl-CoA [peroxisome]
   Genes: ABCD1
   Evidence: PMID 18757502

2074. MAR03023
   hexacosenoyl-CoA [cytosol] => hexacosenoyl-CoA [peroxisome]
   Genes: ABCD1

2075. MAR03024
   (9Z,12Z,15Z,18Z,21Z)-tetracosapentaenoyl-CoA [cytosol] <=> (9Z,12Z,15Z,18Z,21Z)-tetracosapentaenoyl-CoA [peroxisome]
   Genes: ABCD1

2076. MAR03025
   (9Z,12Z,15Z,18Z)-tetracosatetraenoyl-CoA [cytosol] <=> (9Z,12Z,15Z,18Z)-tetracosatetraenoyl-CoA [peroxisome]
   Genes: ABCD1

2077. MAR03473
   AMP [peroxisome] + ATP [cytosol] => AMP [cytosol] + ATP [peroxisome]
   Genes: SLC25A17
   Evidence: PMID 16756494, 9874197, 12445829, 14598172, 18406340, 9759482 Closed in the default model.

2078. MAR03947
   H2O2 [cytosol] => H2O2 [peroxisome] Closed in the default model.

2079. MAR03948
   isopentenyl-pPP [cytosol] <=> isopentenyl-pPP [peroxisome]

2080. MAR04469
   hydroxypyruvate [cytosol] => hydroxypyruvate [peroxisome] Closed in the default model.

2081. MAR04890
   H2O [cytosol] => H2O [peroxisome]
   Evidence: PMID 3888072, 4684694 Closed in the default model.

2082. MAR04900
   O2 [cytosol] <=> O2 [peroxisome]

2083. MAR04908
   ADP [cytosol] + ATP [peroxisome] <=> ADP [peroxisome] + ATP [cytosol]
   Genes: NME1-NME2 or NME3 or NME4 or NME5 or NME7 or AK9 or NME6 or NME1 or NME2
   Evidence: PMID 1459, 18406340, 8132483, 14598172

2084. MAR04915
   CoA [cytosol] => CoA [peroxisome]
   Evidence: PMID 14598172 Closed in the default model.

2085. MAR04924
   CO2 [cytosol] <=> CO2 [peroxisome]
   Evidence: PMID 3888072, 911815

2086. MAR04945
   formyl-CoA [cytosol] <=> formyl-CoA [peroxisome]
   Evidence: PMID 11300510, 16171773, 18288723, 3768436, 911815

2087. MAR05344
   H+ [cytosol] + Pi [cytosol] => H+ [peroxisome] + Pi [peroxisome]
   Evidence: PMID 8691743 Closed in the default model.

2088. MAR05346
   PPi [cytosol] <=> PPi [peroxisome]
   Evidence: PMID 3031070, 6253473

2089. MAR05453
   Na+ [cytosol] => Na+ [peroxisome] Closed in the default model.

2090. MAR07590
   acylglycerone-phosphate [cytosol] <=> acylglycerone-phosphate [peroxisome]

2091. MAR07596
   alkyl-glycerone-3-phosphate [cytosol] <=> alkyl-glycerone-3-phosphate [peroxisome]

2092. MAR07707
   glyoxalate [cytosol] <=> glyoxalate [peroxisome]

2093. MAR07771
   NAD+ [peroxisome] => NAD+ [cytosol] Closed in the default model.

2094. MAR07775
   NADH [cytosol] => NADH [peroxisome] Closed in the default model.

2095. MAR07777
   NADP+ [peroxisome] => NADP+ [cytosol]

2096. MAR07779
   NADPH [cytosol] => NADPH [peroxisome]

2097. MAR07782
   ADP [cytosol] => ADP [peroxisome] Closed in the default model.

2098. MAR07783
   AMP [cytosol] => AMP [peroxisome] Closed in the default model.

2099. MAR07785
   ATP [cytosol] => ATP [peroxisome] Closed in the default model.

2100. MAR07788
   FADH2 [cytosol] => FADH2 [peroxisome] Closed in the default model.

2101. MAR07790
   FAD [cytosol] => FAD [peroxisome] Closed in the default model.

2102. MAR08020
   1-piperideine-6-carboxylate [cytosol] => 1-piperideine-6-carboxylate [peroxisome] Closed in the default model.

2103. MAR08359
   acetaldehyde [cytosol] <=> acetaldehyde [peroxisome]

2104. MAR08414
   O2- [cytosol] <=> O2- [peroxisome]

2105. MAR08754
   hypoxanthine [cytosol] => hypoxanthine [peroxisome] Closed in the default model.

2106. MAR08756
   ethanol [cytosol] <=> ethanol [peroxisome]

2107. MAR08860
   urate [peroxisome] => urate [cytosol] Closed in the default model.

2108. MAR08926
   NH3 [cytosol] <=> NH3 [peroxisome]

2109. MAR09181
   D-arginine [cytosol] <=> D-arginine [peroxisome]

2110. MAR09679
   acetate [peroxisome] => acetate [cytosol] Closed in the default model.

2111. MAR09680
   OAA [peroxisome] <=> OAA [cytosol]

2112. Transport of Oxaloacetate, Proton Symport (MAR10392)
   H+ [cytosol] + OAA [cytosol] => H+ [extracellular] + OAA [extracellular]
   Evidence: PMID 10722937 Closed in the default model.

2113. MAR01090
   acetyl-CoA [cytosol] <=> acetyl-CoA [nucleus]

2114. MAR01095
   H+ [cytosol] <=> H+ [nucleus]

2115. MAR04274
   deamido-NAD [cytosol] <=> deamido-NAD [nucleus]

2116. MAR04277
   NH3 [cytosol] <=> NH3 [nucleus]

2117. MAR04535
   CMP-N-acetylneuraminate [cytosol] <=> CMP-N-acetylneuraminate [nucleus]
   Genes: SLC35A1